iBsu1147 (felipeg210303/GEMcompare): Citric Acid Cycle
Organism: Bacillus subtilis subsp. subtilis str. 168
9 reactions and 13 genes.
The model file names no subsystems; reactions are grouped by the subsystem or pathway that their identifiers have in BiGG, VMH, KEGG or MetaCyc, so a group may be only a fragment of its pathway.

1. 2-succinyl-5-enolpyruvyl-6-hydroxy-3-cyclohexene-1-carboxylic-acid synthase (EC 2.2.1.9) (OXGDC)
   2-Oxoglutarate + H+ => CO2 + Succinate semialdehyde  (cytosol)
   Genes: menD [BSU30820]

2. Malate dehydrogenase (EC 1.1.1.37);(R)-2-hydroxyacid dehydrogenase, similar to L-sulfolactate dehydrogenase (EC 1.1.1.272)(BSU12320) (MDHm)
   (S)-Malate + NAD+ <=> H+ + NADH + Oxaloacetate  (cytosol)
   Genes: yjmC [BSU12320] or mdh [BSU29120]

3. Citrate synthase (si) (EC 2.3.3.1) (CS)
   Acetyl-CoA + H2O + Oxaloacetate => Citrate + CoA + H+  (cytosol)
   Genes: citZ [BSU29140] or citA [BSU09440]

4. 2-methylisocitrate dehydratase (EC 4.2.1.99)|Aconitate hydratase (EC 4.2.1.3) (ACONTa)
   Citrate <=> cis-Aconitate + H2O  (cytosol)
   Genes: citB [BSU18000]

5. 2-methylisocitrate dehydratase (EC 4.2.1.99)|Aconitate hydratase (EC 4.2.1.3) (ACONTb)
   Isocitrate <=> cis-Aconitate + H2O  (cytosol)
   Genes: citB [BSU18000]

6. Succinyl-CoA ligase [ADP-forming] beta chain (EC 6.2.1.5);Succinyl-CoA ligase [ADP-forming] alpha chain (EC 6.2.1.5)(BSU16100) (SUCOAS)
   ATP + CoA + Succinate <=> ADP + Orthophosphate + Succinyl-CoA  (cytosol)
   Genes: sucC [BSU16090] and sucD [BSU16100]

7. Dihydrolipoamide succinyltransferase component (E2) of 2-oxoglutarate dehydrogenase complex (EC 2.3.1.61) (AKGDb)
   Dihydrolipoamide + Succinyl-CoA <=> CoA + S-Succinyldihydrolipoamide  (cytosol)
   Genes: odhB [BSU19360]

8. Succinate dehydrogenase iron-sulfur protein (EC 1.3.99.1);Succinate dehydrogenase flavoprotein subunit (EC 1.3.99.1)(BSU28440);Succinate dehydrogenase cytochrome b558 subunit(BSU28450) (SUCD1)
   FAD + Succinate <=> FADH2 + Fumarate  (cytosol)
   Genes: sdhB [BSU28430] and sdhA [BSU28440] and sdhC [BSU28450]

9. Fumarate hydratase class II (EC 4.2.1.2) (FUM)
   (S)-Malate <=> Fumarate + H2O  (cytosol)
   Genes: fumC [BSU33040]